Arginine and proline metabolism in Pseudomonas aeruginosa PAO579
Subsystem of AGORA2 Pseudomonas aeruginosa PAO579, a genome-scale metabolic model of Pseudomonas aeruginosa PAO579, version 2.01. It holds 48 reactions and 82 genes.
Reactions are grouped by the subsystem they have in other AGORA2 strains.

reaction | equation | compartment | EC | gene rule | PMID
trans-4-Hydroxy-L-proline 2-epimerase | trans-4-hydroxy-L-proline ⇌ cis-4-Hydroxy-D-proline | cytoplasm | 5.1.1.8 | A161_RS34845 | -
cis-4-Hydroxy-D-proline:oxygen oxidoreductase (deaminating) | cis-4-Hydroxy-D-proline + O2 → 1-Pyrroline-4-hydroxy-2-carboxylate + Hydrogen peroxide + H+ | cytoplasm | 1.4.3.3 | A161_RS34840 or WP_010895678.1 | -
1-Pyrroline-4-hydroxy-2-carboxylate aminohydrolase (decyclizing) | 1-Pyrroline-4-hydroxy-2-carboxylate + H2O + H+ ⇌ 2,5-Dioxopentanoate + Ammonium | cytoplasm | 3.5.4.22 | A161_RS34765 or A161_RS48225 | -
5-deoxyadenosine nuclosidase | 5-Deoxyadenosine + H2O → 5-deoxyribose + Adenine | cytoplasm | - | - | -
Trans-aconitate methyltransferase | trans-Aconitate + S-Adenosyl-L-methionine → E-3-carboxy-2-pentenedioate 6-methyl ester + S-Adenosyl-L-homocysteine | cytoplasm | 2.1.1.144 | WP_003113340.1 or A161_RS40590 | -
S-Adenosyl-L-methionine:[myelin-basic-protein]-arginine N-omega methyltransferase | S-Adenosyl-L-methionine + [Myeline basic protein] L-arginine ⇌ S-Adenosyl-L-homocysteine + H+ + [Myeline basic protein] N(omega)-methyl-L-arginine | cytoplasm | - | WP_003113602.1 | -
acetylornithine transaminase | N(2)-acetyl-L-ornithine + 2-Oxoglutarate ⇌ 2-acetamido-5-oxopentanoate + L-glutamate | cytoplasm | 2.6.1.11 | 1191475.3.695_7.peg | -
glutamate 5-kinase | ATP + L-glutamate → ADP + L-Glutamate 5-phosphate | cytoplasm | 2.7.2.11 | 1191475.3.4604.peg | -
L-ornithine:2-oxoglutarate aminotransferase | 2-Oxoglutarate + Ornithine ⇌ 3,4-Dihydro-2H-Pyrrole-2-carboxylate + L-glutamate + H2O + H+ | cytoplasm | - | WP_003092403.1 | -
ornithine transacetylase | N(2)-acetyl-L-ornithine + L-glutamate ⇌ N-acetyl-L-glutamate(2-) + Ornithine | cytoplasm | 2.3.1.35 | 1191475.3.5281.peg | -
acetylglutamate kinase | N-acetyl-L-glutamate(2-) + ATP → N-acetyl-L-gamma-glutamyl phosphate(3-) + ADP | cytoplasm | 2.7.2.8 | 1191475.3.4439_19_1.peg | -
L-Arginine:glycine amidinotransferase | 4-Aminobutanoate + L-arginine ⇌ 4-Guanidinobutanoate + Ornithine | cytoplasm | - | A161_RS41810 or WP_003090868.1 | -
4-Guanidinobutanoate amidinohydrolase | 4-Guanidinobutanoate + H2O ⇌ 4-Aminobutanoate + Urea | cytoplasm | - | A161_RS30645 or WP_003084657.1 | -
urease | H2O + 2 H+ + Urea → CO2 + 2 Ammonium | cytoplasm | 3.5.1.5 | (A161_RS52470 and A161_RS52455 and A161_RS52465) or (A161_RS52450 and (A161_RS52585 or WP_003095528.1) and (A161_RS52590 or WP_003095530.1) and (WP_003095526.1 or A161_RS52580)) or A161_RS29910 | -
L-Ornithine:2-oxo-acid aminotransferase | 2-Oxocarboxylate + Ornithine ⇌ L-Glutamate 5-semialdehyde + H+ + L-2-Amino acid | cytoplasm | - | WP_003092403.1 | -
ornithine transaminase | 2-Oxoglutarate + Ornithine → L-Glutamate 5-semialdehyde + L-glutamate | cytoplasm | 2.6.1.13 | WP_003092403.1 | -
Adenosylmethionine Decarboxylase | S-Adenosyl-L-methionine + H+ → S-Adenosylmethioninamine + CO2 | cytoplasm | 4.1.1.50 | A161_RS31720 or A161_RS51980 | -
allophanate hydrolase | Allophanate + H2O + 3 H+ → 2 CO2 + 2 Ammonium | cytoplasm | 3.5.1.54 | (A161_RS39115 or A161_RS30940 or A161_RS50565) and (A161_RS39110 or A161_RS30945 or A161_RS50560) | -
amidase | 4-Guanidinobutanamide + H2O → 4-Guanidinobutanoate + Ammonium | cytoplasm | 3.5.1.4 | A161_RS45930 or A161_RS44755 or A161_RS46935 | -
amidase | H2O + 2-Phenylacetamide → Ammonium + phenylacetate | cytoplasm | 3.5.1.4 | A161_RS46935 or A161_RS44755 or A161_RS45930 | -
amidase | Acetamide + H2O → Acetate + Ammonium | cytoplasm | 3.5.1.4 | A161_RS46935 or A161_RS44755 or A161_RS45930 | -
amidase | Acrylamide + H2O → acrylate + Ammonium | cytoplasm | 3.5.1.4 | A161_RS46935 or A161_RS44755 or A161_RS45930 | -
Arginine deiminase | L-arginine + H2O → L-citrulline + Ammonium | cytoplasm | 3.5.3.6 | WP_003111744.1 or A161_RS54000 or WP_003111744.1 or A161_RS54000 | -
arginine decarboxylase | L-arginine + H+ → agmatinium(2+) + CO2 | cytoplasm | 4.1.1.19 | A161_RS52325 or WP_003095365.1 | -
Agmantine deiminase | agmatinium(2+) + H2O → N-Carbamoylputrescine + Ammonium | cytoplasm | 3.5.3.12 | WP_003104504.1 or A161_RS29905 | -
agmatinase | agmatinium(2+) + H2O → Putrescine + Urea | cytoplasm | 3.5.3.11 | WP_003082966.1 or WP_003112934.1 | -
Spermidine:putrescine 4-aminobutyltransferase | Putrescine + Spermidine ⇌ trimethylenediaminium + Homospermidine | cytoplasm | - | WP_003114564.1 | -
Arginine racemase | L-arginine ⇌ D-arginine | cytoplasm | - | A161_RS54090 or A161_RS37180 or A161_RS42925 | -
Arginine succinyltransferase | L-arginine + Succinyl-CoA → CoA + H+ + N2-Succinyl-L-arginine | cytoplasm | 2.3.1.109 | A161_RS32950 | -
Succinylarginine dihydrolase | 2 H2O + 2 H+ + N2-Succinyl-L-arginine → CO2 + 2 Ammonium + N2-Succinyl-L-ornithine | cytoplasm | 2.6.1.69 | A161_RS32960 or WP_003085956.1 or WP_003111744.1 or A161_RS54000 | -
Succinylornithine transaminase | 2-Oxoglutarate + N2-Succinyl-L-ornithine → L-glutamate + N2-Succinyl-L-glutamate 5-semialdehyde | cytoplasm | 2.6.1.81 | A161_RS32940 | -
Succinylglutamic semialdehyde dehydrogenase | H2O + NAD+ + N2-Succinyl-L-glutamate 5-semialdehyde → 2 H+ + NADH + N2-Succinyl-L-glutamate | cytoplasm | 1.2.1.71 | A161_RS32955 | -
Succinylglutamate desuccinylase | H2O + N2-Succinyl-L-glutamate → L-glutamate + Succinate | cytoplasm | 3.5.1.96 | WP_003112605.1 or A161_RS32970 or WP_003112605.1 or A161_RS32970 | -
Carbamate kinase | ATP + CO2 + Ammonium ⇌ ADP + Carbamoyl phosphate + 2 H+ | cytoplasm | 2.7.2.2 | A161_RS54010 or WP_003100033.1 | -
N-acetylornithine carbamoyltransferase | N(2)-acetyl-L-ornithine + Carbamoyl phosphate → N-Acetyl-L-citrulline + phosphate | cytoplasm | 2.1.3.9 | A161_RS31210 or WP_003110216.1 | -
Creatinine iminohydrolase | creatinine + H2O + H+ ⇌ N-Methylhydantoin + Ammonium | cytoplasm | - | A161_RS48180 or WP_003110510.1 or A161_RS48215 | -
L-Erythro-4-Hydroxyglutamate:2-Oxoglutarate Aminotransferase | 2-Oxoglutarate + erythro-4-hydroxy-L-glutamate(1-) → 4-hydroxy-2-oxoglutarate(2-) + L-glutamate | cytoplasm | 2.6.1.1 | A161_RS55330 or A161_RS32815 or A161_RS36765 or A161_RS54570 or A161_RS39060 or WP_003104588.1 | -
2-dehydro-3-deoxy-phosphogluconate aldolase | 4-hydroxy-2-oxoglutarate(2-) ⇌ glyoxylate + Pyruvate | cytoplasm | 4.1.2.14 | ((A161_RS43530 or A161_RS43795) and (A161_RS43530 or A161_RS43795)) or A161_RS43530 or A161_RS43795 | -
gamma-glutamyl-gamma aminobutyric acid dehydrogenase | gamma-glutamyl-gamma-butyraldehyde + H2O + NADP+ ⇌ gamma-glutamyl-gamma aminobutyric acid + 2 H+ + NADPH | cytoplasm | 1.2.1.- | WP_003111187.1 or A161_RS44460 or A161_RS43460 | -
Gamma-glutamyl-gamma aminobutyric acid dehydrogenase, NAD | gamma-glutamyl-gamma-butyraldehyde + H2O + NAD+ ⇌ gamma-glutamyl-gamma aminobutyric acid + 2 H+ + NADH | cytoplasm | 1.2.1.- | WP_003111187.1 or A161_RS44460 or A161_RS43460 | -
methylthioadenosine nucleosidase | 5-Methylthioadenosine + H2O → 5-Methylthio-D-ribose + Adenine | cytoplasm | 3.2.2.16 | - | -
5-Methylthioribose-1-Phosphate Isomerase | 5-Methylthio-5-deoxy-D-ribose 1-phosphate ⇌ 5-Methylthio-5-deoxy-D-ribulose 1-phosphate | cytoplasm | 5.3.1.23 | WP_003091449.1 or A161_RS43735 | -
5-Methylthio-5-Deoxy-D-Ribulose 1-Phosphate Dehydratase | 5-Methylthio-5-deoxy-D-ribulose 1-phosphate → 2,3-diketo-5-methylthio-1-phosphopentane + H2O | cytoplasm | 4.2.1.109 | A161_RS36910 | -
L-ProlineNADP+ 5-oxidoreductase | NADP+ + L-proline ⇌ 1-Pyrroline-5-carboxylate + 2 H+ + NADPH | cytoplasm | 1.5.1.2 | WP_003114890.1 or A161_RS30425 | -
L-ProlineNAD+ 5-Oxidoreductase | NAD+ + L-proline → 1-Pyrroline-5-carboxylate + 2 H+ + NADH | cytoplasm | 1.5.1.2, 1.5.99.8 | WP_003114890.1 or A161_RS30425 | -
Proline Dehydrogenase | FAD + L-proline → 1-Pyrroline-5-carboxylate + FADH2 + H+ | cytoplasm | 1.5.-.-, 1.5.99.8 | A161_RS32385 | -
Proline dehydrogenase (trans-4-Hydroxy-L-proline) | trans-4-hydroxy-L-proline + FAD ⇌ L-1-Pyrroline-3-hydroxy-5-carboxylate + FADH2 + H+ | cytoplasm | 1.5.99.8 | A161_RS32385 | -
proline racemase | L-proline ⇌ D-proline | cytoplasm | 5.1.1.4 | A161_RS34845 | -